One subsystem of Model Exported from COBRA Toolbox (ZenglerLab/Thauera), a genome-scale metabolic model of an organism or community that the file does not name: 337 reactions and 128 genes (part 1 of 3).

reaction | equation | compartment | EC | gene rule | PMID
Pyruvate reversible transport via proton symport (periplasm) | Pyruvate [periplasm] + H+ [periplasm] <-> H+ [unknownCompartment1] + Pyruvate [unknownCompartment1] | several | - | TMZ1T_RS06185 | -
Xanthine reversible transport (periplasm) | Xanthine [periplasm] <-> Xanthine [unknownCompartment1] | several | - | - | -
Sucrose transport via PEP:Pyr  (periplasm) | Phosphoenolpyruvate [unknownCompartment1] + Sucrose [periplasm] -> Pyruvate [unknownCompartment1] + Sucrose 6-phosphate [unknownCompartment1] | several | - | TMZ1T_RS02260 | -
Thymidine transport in via proton symport (periplasm) | H+ [periplasm] + Thymidine [periplasm] -> H+ [unknownCompartment1] + Thymidine [unknownCompartment1] | several | - | - | -
2-oxoglutarate reversible transport via symport (periplasm) | H+ [periplasm] + 2-Oxoglutarate [periplasm] <-> H+ [unknownCompartment1] + 2-Oxoglutarate [unknownCompartment1] | several | - | - | -
D-xylose transport in via proton symport (periplasm) | H+ [periplasm] + D-Xylose [periplasm] -> H+ [unknownCompartment1] + D-Xylose [unknownCompartment1] | several | - | - | -
Thiamine transport via ABC system (periplasm) | ATP [unknownCompartment1] + H2O [unknownCompartment1] + Thiamin [periplasm] -> H+ [unknownCompartment1] + ADP [unknownCompartment1] + Phosphate [unknownCompartment1] + Thiamin [unknownCompartment1] | several | - | TMZ1T_RS00345 or TMZ1T_RS00770 or TMZ1T_RS01815 or TMZ1T_RS02040 or TMZ1T_RS02605 or TMZ1T_RS02735 or TMZ1T_RS02815 or TMZ1T_RS02910 or TMZ1T_RS03020 or TMZ1T_RS03310 | -
Trehalose transport via PEP:Pyr PTS (periplasm) | Phosphoenolpyruvate [unknownCompartment1] + Trehalose [periplasm] -> Alpha,alpha'-Trehalose 6-phosphate [unknownCompartment1] + Pyruvate [unknownCompartment1] | several | 2.7.1.69 | TMZ1T_RS02260 | -
Uridine transport in via proton symport (periplasm) | Uridine [periplasm] + H+ [periplasm] -> H+ [unknownCompartment1] + Uridine [unknownCompartment1] | several | - | - | -
Xanthosine transport via proton symport (periplasm) | H+ [periplasm] + Xanthosine [periplasm] <-> H+ [unknownCompartment1] + Xanthosine [unknownCompartment1] | several | - | - | -
D-xylose transport via ABC system (periplasm) | ATP [unknownCompartment1] + D-Xylose [periplasm] + H2O [unknownCompartment1] -> H+ [unknownCompartment1] + ADP [unknownCompartment1] + Phosphate [unknownCompartment1] + D-Xylose [unknownCompartment1] | several | - | TMZ1T_RS02735 or TMZ1T_RS02740 or TMZ1T_RS03310 or TMZ1T_RS06660 or TMZ1T_RS07480 or TMZ1T_RS11770 or TMZ1T_RS13585 or TMZ1T_RS14025 or TMZ1T_RS15020 or TMZ1T_RS17040 or TMZ1T_RS17155 | -
Acetoacetate transport via proton symport  (periplasm) | H+ [periplasm] + Acetoacetate [periplasm] <-> H+ [unknownCompartment1] + Acetoacetate [unknownCompartment1] | several | - | - | -
N-Acetyl-D-glucosamine transport via PEP:Pyr PTS  (periplasm) | Phosphoenolpyruvate [unknownCompartment1] + N-Acetyl-D-glucosamine [periplasm] -> N-Acetyl-D-glucosamine 6-phosphate [unknownCompartment1] + Pyruvate [unknownCompartment1] | several | - | - | -
N-acetyl-D-mannosamine transport via PTS  (periplasm) | Phosphoenolpyruvate [unknownCompartment1] + N-Acetyl-D-mannosamine [periplasm] -> N-Acetyl-D-mannosamine 6-phosphate [unknownCompartment1] + Pyruvate [unknownCompartment1] | several | - | - | -
N-acetylneuraminate proton symport (periplasm) | N-Acetylneuraminate [periplasm] + H+ [periplasm] -> H+ [unknownCompartment1] + N-Acetylneuraminate [unknownCompartment1] | several | - | - | -
CO2 transporter via diffusion (periplasm) | CO2 [periplasm] <-> CO2 [unknownCompartment1] | several | - | - | -
Dihydroxyacetone transport via facilitated diffusion (periplasm) | Dihydroxyacetone [periplasm] <-> Dihydroxyacetone [unknownCompartment1] | several | - | - | -
L-asparagine reversible transport via proton symport (periplasm) | H+ [periplasm] + L-Asparagine [periplasm] <-> H+ [unknownCompartment1] + L-Asparagine [unknownCompartment1] | several | - | - | -
L-aspartate transport via ABC system (periplasm) | ATP [unknownCompartment1] + L-Aspartate [periplasm] + H2O [unknownCompartment1] -> H+ [unknownCompartment1] + ADP [unknownCompartment1] + L-Aspartate [unknownCompartment1] + Phosphate [unknownCompartment1] | several | 3.6.3.21 | (TMZ1T_RS12200 and TMZ1T_RS00345) or TMZ1T_RS01815 or TMZ1T_RS01950 or TMZ1T_RS02040 or TMZ1T_RS02605 or TMZ1T_RS03020 | -
Succinate:aspartate antiporter (periplasm) | L-Aspartate [periplasm] + Succinate [unknownCompartment1] <-> Succinate [periplasm] + L-Aspartate [unknownCompartment1] | several | - | - | -
L-aspartate uptake via facillitated diffusion | L-Aspartate [periplasm] <-> L-Aspartate [unknownCompartment1] | several | - | - | -
Succinate transport via proton symport (2 H) (periplasm) | 2 H+ [periplasm] + Succinate [periplasm] -> 2 H+ [unknownCompartment1] + Succinate [unknownCompartment1] | several | - | - | -
Succinate:fumarate antiporter (periplasm) | Fumarate [periplasm] + Succinate [unknownCompartment1] <-> Succinate [periplasm] + Fumarate [unknownCompartment1] | several | - | - | -
Fumarate transport via diffusion in (periplasm) | Fumarate [periplasm] <-> Fumarate [unknownCompartment1] | several | - | TMZ1T_RS02985 or TMZ1T_RS07810 | -
Tartrate/succinate antiporter (periplasm) | L-tartrate [periplasm] + Succinate [unknownCompartment1] <-> L-tartrate [unknownCompartment1] + Succinate [periplasm] | several | - | - | -
Succintate transport via proton symport (3 H) (periplasm) | 3 H+ [periplasm] + Succinate [periplasm] -> 3 H+ [unknownCompartment1] + Succinate [unknownCompartment1] | several | - | - | -
Citrate transport via succinate antiport (periplasm) | Citrate [periplasm] + Succinate [unknownCompartment1] -> Succinate [periplasm] + Citrate [unknownCompartment1] | several | - | - | -
Citrate transport out via proton antiport (periplasm) | H+ [periplasm] + Citrate [unknownCompartment1] -> H+ [unknownCompartment1] + Citrate [periplasm] | several | - | - | -
Succinate:malate antiporter (periplasm) | L-Malate [periplasm] + Succinate [unknownCompartment1] <-> Succinate [periplasm] + L-Malate [unknownCompartment1] | several | - | - | -
L-malate transport out via proton antiport (periplasm) | H+ [periplasm] + L-Malate [unknownCompartment1] -> H+ [unknownCompartment1] + L-Malate [periplasm] | several | - | - | -
Malate transport via proton symport (2 H) (periplasm) | 2 H+ [periplasm] + L-Malate [periplasm] -> 2 H+ [unknownCompartment1] + L-Malate [unknownCompartment1] | several | - | - | -
Malate transport via proton symport (3 H) (periplasm) | 3 H+ [periplasm] + L-Malate [periplasm] -> 3 H+ [unknownCompartment1] + L-Malate [unknownCompartment1] | several | - | - | -
Succinate:D-tartrate antiporter (periplasm) | Succinate [unknownCompartment1] + D-tartrate [periplasm] <-> Succinate [periplasm] + D-tartrate [unknownCompartment1] | several | - | - | -
Succinate transport via diffusion in (periplasm) | Succinate [periplasm] <-> Succinate [unknownCompartment1] | several | - | - | -
L-aspartate transport in via proton symport (periplasm) | H+ [periplasm] + L-Aspartate [periplasm] -> H+ [unknownCompartment1] + L-Aspartate [unknownCompartment1] | several | - | - | -
Aspartate transport via proton symport (2 H) (periplasm) | 2 H+ [periplasm] + L-Aspartate [periplasm] -> 2 H+ [unknownCompartment1] + L-Aspartate [unknownCompartment1] | several | - | - | -
L-asparate transport via proton symport (3 H) (periplasm) | 3 H+ [periplasm] + L-Aspartate [periplasm] -> 3 H+ [unknownCompartment1] + L-Aspartate [unknownCompartment1] | several | - | - | -
D-galactarte transport via proton symport, reversible (periplasm) | H+ [periplasm] + D-Galactarate [periplasm] <-> H+ [unknownCompartment1] + D-Galactarate [unknownCompartment1] | several | - | - | -
D-galactose transport in via proton symport (periplasm) | H+ [periplasm] + D-Galactose [periplasm] -> H+ [unknownCompartment1] + D-Galactose [unknownCompartment1] | several | - | - | -
D-sorbitol transport via PEP:Pyr PTS (periplasm) | Phosphoenolpyruvate [unknownCompartment1] + D-Sorbitol [periplasm] -> D-Sorbitol 6-phosphate [unknownCompartment1] + Pyruvate [unknownCompartment1] | several | - | - | -
Acetaldehyde reversible transport (periplasm) | Acetaldehyde [periplasm] <-> Acetaldehyde [unknownCompartment1] | several | - | - | -
Acetate reversible transport via proton symport (periplasm) | H+ [periplasm] + Acetate [periplasm] <-> H+ [unknownCompartment1] + Acetate [unknownCompartment1] | several | - | TMZ1T_RS06185 | -
Na+/Acetate symport (periplasm) | Sodium [periplasm] + Acetate [periplasm] -> Acetate [unknownCompartment1] + Sodium [unknownCompartment1] | several | - | TMZ1T_RS16795 | -
Adenine transport via proton symport (reversible) (periplasm) | H+ [periplasm] + Adenine [periplasm] <-> H+ [unknownCompartment1] + Adenine [unknownCompartment1] | several | - | TMZ1T_RS02250 | -
Adenosine transport in via proton symport (periplasm) | H+ [periplasm] + Adenosine [periplasm] -> H+ [unknownCompartment1] + Adenosine [unknownCompartment1] | several | - | - | -
D-allose transport via ABC system (periplasm) | D-Allose [periplasm] + ATP [unknownCompartment1] + H2O [unknownCompartment1] -> H+ [unknownCompartment1] + D-Allose [unknownCompartment1] + ADP [unknownCompartment1] + Phosphate [unknownCompartment1] | several | - | TMZ1T_RS03205 or TMZ1T_RS04990 or TMZ1T_RS06660 or TMZ1T_RS06755 or TMZ1T_RS07120 or TMZ1T_RS07480 or TMZ1T_RS09505 or TMZ1T_RS09855 | -
Allantoin transport in via proton symport (periplasm) | H+ [periplasm] + Allantoin [periplasm] <-> H+ [unknownCompartment1] + Allantoin [unknownCompartment1] | several | - | - | -
Guanine transport via diffusion (periplasm) | Guanine [periplasm] <-> Guanine [unknownCompartment1] | several | - | - | -
Hypoxanthine transport (periplasm) | Hypoxanthine [periplasm] <-> Hypoxanthine [unknownCompartment1] | several | - | - | -
L-fucose transport via proton symport (periplasm) | H+ [periplasm] + L-Fucose [periplasm] <-> H+ [unknownCompartment1] + L-Fucose [unknownCompartment1] | several | - | - | -
Fumarate transport via proton symport (2 H) (periplasm) | Fumarate [periplasm] + 2 H+ [periplasm] -> 2 H+ [unknownCompartment1] + Fumarate [unknownCompartment1] | several | - | - | -
Fumarate transport via proton symport (3 H) (periplasm) | Fumarate [periplasm] + 3 H+ [periplasm] -> 3 H+ [unknownCompartment1] + Fumarate [unknownCompartment1] | several | - | - | -
Cytosine transport in via proton symport (periplasm) | H+ [periplasm] + Cytosine [periplasm] -> H+ [unknownCompartment1] + Cytosine [unknownCompartment1] | several | - | - | -
Cytidine transport in via proton symport (periplasm) | H+ [periplasm] + Cytidine [periplasm] -> H+ [unknownCompartment1] + Cytidine [unknownCompartment1] | several | - | - | -
Deoxyadenosine transport in via proton symport (periplasm) | H+ [periplasm] + Deoxyadenosine [periplasm] -> H+ [unknownCompartment1] + Deoxyadenosine [unknownCompartment1] | several | - | - | -
Butyrate transport via proton symport, reversible (periplasm) | H+ [periplasm] + Butyrate (n-C4:0) [periplasm] <-> H+ [unknownCompartment1] + Butyrate (n-C4:0) [unknownCompartment1] | several | - | TMZ1T_RS06185 | -
Butanesulfonate transport via ABC system (periplasm) | ATP [unknownCompartment1] + Butanesulfonate [periplasm] + H2O [unknownCompartment1] -> H+ [unknownCompartment1] + ADP [unknownCompartment1] + Phosphate [unknownCompartment1] + Butanesulfonate [unknownCompartment1] | several | - | TMZ1T_RS13590 | -
Protoheme transport via ABC system (periplasm) | ATP [unknownCompartment1] + H2O [unknownCompartment1] + Protoheme [unknownCompartment1] -> H+ [unknownCompartment1] + Protoheme [periplasm] + ADP [unknownCompartment1] + Phosphate [unknownCompartment1] | several | 3.6.3.41 | TMZ1T_RS19385 and TMZ1T_RS19375 and TMZ1T_RS19390 and TMZ1T_RS02040 | -
L-carnitine outward transport (H+ antiport) | H+ [periplasm] + L-Carnitine [periplasm] <-> H+ [unknownCompartment1] + L-Carnitine [unknownCompartment1] | several | - | - | -
Cronobetaine outward transport (H+ antiport) | Crotonobetaine [periplasm] + H+ [periplasm] <-> H+ [unknownCompartment1] + Crotonobetaine [unknownCompartment1] | several | - | - | -
Phenylacetaldehyde reversible transport via proton symport (periplasm) | H+ [periplasm] + Phenylacetaldehyde [periplasm] <-> H+ [unknownCompartment1] + Phenylacetaldehyde [unknownCompartment1] | several | - | - | -
Na+/myo-inositol symporter (periplasm) | Sodium [periplasm] + Myo-Inositol [periplasm] -> Myo-Inositol [unknownCompartment1] + Sodium [unknownCompartment1] | several | - | - | -
Formaldehyde transport via diffusion (periplasm) | Formaldehyde [periplasm] <-> Formaldehyde [unknownCompartment1] | several | - | - | -
Isethionate transport via ABC system (periplasm) | Isethionic acid [periplasm] + ATP [unknownCompartment1] + H2O [unknownCompartment1] -> H+ [unknownCompartment1] + ADP [unknownCompartment1] + Phosphate [unknownCompartment1] + Isethionic acid [unknownCompartment1] | several | - | TMZ1T_RS13590 | -
Inosine transport in via proton symport (periplasm) | H+ [periplasm] + Inosine [periplasm] -> H+ [unknownCompartment1] + Inosine [unknownCompartment1] | several | - | - | -
L-Lyxose transport via proton symport (periplasm) | H+ [periplasm] + L-Lyxose [periplasm] -> H+ [unknownCompartment1] + L-Lyxose [unknownCompartment1] | several | - | - | -
L-lactate reversible transport via proton symport (periplasm) | H+ [periplasm] + L-Lactate [periplasm] <-> H+ [unknownCompartment1] + L-Lactate [unknownCompartment1] | several | - | TMZ1T_RS08465 | -
Maltose transport via ABC system (periplasm) | Maltose [periplasm] + ATP [unknownCompartment1] + H2O [unknownCompartment1] -> H+ [unknownCompartment1] + Maltose [unknownCompartment1] + ADP [unknownCompartment1] + Phosphate [unknownCompartment1] | several | 3.6.3.19 | TMZ1T_RS00345 or TMZ1T_RS02040 or TMZ1T_RS02605 or TMZ1T_RS02735 or TMZ1T_RS02910 or TMZ1T_RS03020 or TMZ1T_RS03310 or TMZ1T_RS03450 or TMZ1T_RS03685 | -
Maltohexaose transport via ABC system (periplasm) | ATP [unknownCompartment1] + H2O [unknownCompartment1] + Maltohexaose [periplasm] -> H+ [unknownCompartment1] + ADP [unknownCompartment1] + Phosphate [unknownCompartment1] + Maltohexaose [unknownCompartment1] | several | - | TMZ1T_RS02605 or TMZ1T_RS02735 or TMZ1T_RS02910 or TMZ1T_RS03020 or TMZ1T_RS03310 or TMZ1T_RS03450 or TMZ1T_RS03685 or TMZ1T_RS03915 or TMZ1T_RS04340 | -
Maltotriose transport via ABC system (periplasm) | ATP [unknownCompartment1] + Maltotriose [periplasm] + H2O [unknownCompartment1] -> H+ [unknownCompartment1] + ADP [unknownCompartment1] + Phosphate [unknownCompartment1] + Maltotriose [unknownCompartment1] | several | 3.6.3 | TMZ1T_RS00345 or TMZ1T_RS02040 or TMZ1T_RS02605 or TMZ1T_RS02735 or TMZ1T_RS02910 or TMZ1T_RS03020 or TMZ1T_RS03310 or TMZ1T_RS03450 or TMZ1T_RS03685 | -
L-rhamnose transport via proton symport (periplasm) | H+ [periplasm] + L-Rhamnose [periplasm] -> H+ [unknownCompartment1] + L-Rhamnose [unknownCompartment1] | several | - | - | -
Mannitol transport via PEP:Pyr PTS (periplasm) | Phosphoenolpyruvate [unknownCompartment1] + D-Mannitol [periplasm] -> D-Mannitol 1-phosphate [unknownCompartment1] + Pyruvate [unknownCompartment1] | several | - | - | -
D-methionine transport via ABC system (periplasm) | ATP [unknownCompartment1] + H2O [unknownCompartment1] + D-Methionine [periplasm] -> H+ [unknownCompartment1] + D-Methionine [unknownCompartment1] + ADP [unknownCompartment1] + Phosphate [unknownCompartment1] | several | - | TMZ1T_RS02040 or TMZ1T_RS02605 or TMZ1T_RS02735 or TMZ1T_RS02910 or TMZ1T_RS03020 or TMZ1T_RS03310 or TMZ1T_RS03685 | -
L-proline transport via ABC system (periplasm) | ATP [unknownCompartment1] + L-Proline [periplasm] + H2O [unknownCompartment1] -> H+ [unknownCompartment1] + ADP [unknownCompartment1] + Phosphate [unknownCompartment1] + L-Proline [unknownCompartment1] | several | - | TMZ1T_RS00345 or TMZ1T_RS01815 or TMZ1T_RS02040 or TMZ1T_RS02605 or TMZ1T_RS03020 or TMZ1T_RS03205 or TMZ1T_RS03685 or TMZ1T_RS03915 or TMZ1T_RS04340 | -
L-proline reversible transport via proton symport (periplasm) | H+ [periplasm] + L-Proline [periplasm] <-> H+ [unknownCompartment1] + L-Proline [unknownCompartment1] | several | - | - | -
Na+/Proline-L symporter (periplasm) | Sodium [periplasm] + L-Proline [periplasm] -> L-Proline [unknownCompartment1] + Sodium [unknownCompartment1] | several | - | - | -
Adenosylcobalamin transport via ABC system (periplasm) | ATP [unknownCompartment1] + Adenosylcobalamin [periplasm] + H2O [unknownCompartment1] -> H+ [unknownCompartment1] + Adenosylcobalamin [unknownCompartment1] + ADP [unknownCompartment1] + Phosphate [unknownCompartment1] | several | - | TMZ1T_RS13375 or TMZ1T_RS13585 or TMZ1T_RS16915 or (TMZ1T_RS18215 and TMZ1T_RS18105 and TMZ1T_RS18220) | -
L-carnitine transport via ABC system (periplasm) | ATP [unknownCompartment1] + L-Carnitine [periplasm] + H2O [unknownCompartment1] -> H+ [unknownCompartment1] + ADP [unknownCompartment1] + Phosphate [unknownCompartment1] + L-Carnitine [unknownCompartment1] | several | - | TMZ1T_RS00345 or TMZ1T_RS01815 or TMZ1T_RS02040 or TMZ1T_RS02605 or TMZ1T_RS03020 or TMZ1T_RS03205 or TMZ1T_RS03685 or TMZ1T_RS03915 or TMZ1T_RS04340 | -
Crotonobetaine transport via ABC system (periplasm) | Crotonobetaine [periplasm] + ATP [unknownCompartment1] + H2O [unknownCompartment1] -> H+ [unknownCompartment1] + ADP [unknownCompartment1] + Crotonobetaine [unknownCompartment1] + Phosphate [unknownCompartment1] | several | - | TMZ1T_RS00345 or TMZ1T_RS01815 or TMZ1T_RS02040 or TMZ1T_RS02605 or TMZ1T_RS03020 or TMZ1T_RS03205 or TMZ1T_RS03685 or TMZ1T_RS03915 or TMZ1T_RS04340 | -
D-ribose transport via ABC system (periplasm) | ATP [unknownCompartment1] + D-Ribose [periplasm] + H2O [unknownCompartment1] -> H+ [unknownCompartment1] + D-Ribose [unknownCompartment1] + ADP [unknownCompartment1] + Phosphate [unknownCompartment1] | several | 3.6.3.17 | TMZ1T_RS00345 or TMZ1T_RS01930 or TMZ1T_RS02040 or TMZ1T_RS02910 or TMZ1T_RS03020 or TMZ1T_RS03915 or TMZ1T_RS04370 or TMZ1T_RS04410 or TMZ1T_RS05620 | -
L-glutamine transport via ABC system (periplasm) | ATP [unknownCompartment1] + L-Glutamine [periplasm] + H2O [unknownCompartment1] -> H+ [unknownCompartment1] + ADP [unknownCompartment1] + Phosphate [unknownCompartment1] + L-Glutamine [unknownCompartment1] | several | 3.6.3.21 | TMZ1T_RS12205 or TMZ1T_RS01815 or TMZ1T_RS01950 or TMZ1T_RS02040 or TMZ1T_RS02605 or TMZ1T_RS02735 or TMZ1T_RS03020 | -
L-glutamate transport via ABC system (periplasm) | ATP [unknownCompartment1] + H2O [unknownCompartment1] + L-Glutamate [periplasm] -> H+ [unknownCompartment1] + ADP [unknownCompartment1] + Phosphate [unknownCompartment1] + L-Glutamate [unknownCompartment1] | several | 3.6.3.21 | TMZ1T_RS01815 or TMZ1T_RS01950 or TMZ1T_RS02040 or TMZ1T_RS02605 or TMZ1T_RS03020 | -
4-aminobutyrate/glutamate antiport (periplasm) | 4-Aminobutanoate [unknownCompartment1] + L-Glutamate [periplasm] <-> 4-Aminobutanoate [periplasm] + L-Glutamate [unknownCompartment1] | several | - | - | -
4-aminobutyrate transport in via proton symport (periplasm) | H+ [periplasm] + 4-Aminobutanoate [periplasm] -> H+ [unknownCompartment1] + 4-Aminobutanoate [unknownCompartment1] | several | - | - | -
L-glutamate transport via proton symport, reversible (periplasm) | H+ [periplasm] + L-Glutamate [periplasm] <-> H+ [unknownCompartment1] + L-Glutamate [unknownCompartment1] | several | - | - | -
Na+/glutamate symport (periplasm) | Sodium [periplasm] + L-Glutamate [periplasm] -> L-Glutamate [unknownCompartment1] + Sodium [unknownCompartment1] | several | - | - | -
D-glycerate transport via proton symport, reversible (periplasm) | H+ [periplasm] + (R)-Glycerate [periplasm] <-> H+ [unknownCompartment1] + (R)-Glycerate [unknownCompartment1] | several | - | - | -
Glycerol-3-phosphate : phosphate antiporter (periplasm) | Phosphate [unknownCompartment1] + Glycerol 3-phosphate [periplasm] -> Glycerol 3-phosphate [unknownCompartment1] + Phosphate [periplasm] | several | - | - | -
Glycolate transport via sodium symport (periplasm) | Sodium [periplasm] + Glycolate [periplasm] -> Glycolate [unknownCompartment1] + Sodium [unknownCompartment1] | several | - | TMZ1T_RS02695 | -
Glycolate transport via proton symport, reversible (periplasm) | H+ [periplasm] + Glycolate [periplasm] <-> H+ [unknownCompartment1] + Glycolate [unknownCompartment1] | several | - | TMZ1T_RS15430 and TMZ1T_RS15435 and TMZ1T_RS15425 | -
Glycerol transport via channel (periplasm) | Glycerol [unknownCompartment1] <-> Glycerol [periplasm] | several | - | - | -
H2O transport via diffusion (periplasm) | H2O [periplasm] <-> H2O [unknownCompartment1] | several | - | - | -
L-histidine transport via ABC system (periplasm) | L-Histidine [periplasm] + ATP [unknownCompartment1] + H2O [unknownCompartment1] -> H+ [unknownCompartment1] + ADP [unknownCompartment1] + Phosphate [unknownCompartment1] + L-Histidine [unknownCompartment1] | several | 3.6.3.21 | TMZ1T_RS12195 or TMZ1T_RS12200 or TMZ1T_RS01950 or TMZ1T_RS02040 or TMZ1T_RS02605 or TMZ1T_RS02740 or TMZ1T_RS03020 | -
L-histidine reversible transport via proton symport (periplasm) | H+ [periplasm] + L-Histidine [periplasm] <-> H+ [unknownCompartment1] + L-Histidine [unknownCompartment1] | several | - | - | -
Galactitol transport via PEP:Pyr PTS (periplasm) | Phosphoenolpyruvate [unknownCompartment1] + Galactitol [periplasm] -> Galactitol 1-phosphate [unknownCompartment1] + Pyruvate [unknownCompartment1] | several | - | TMZ1T_RS02260 | -
D-galacturonate transport via proton symport, reversible (periplasm) | H+ [periplasm] + D-Galacturonate [periplasm] <-> H+ [unknownCompartment1] + D-Galacturonate [unknownCompartment1] | several | - | - | -
D-gluconate transport via proton symport, reversible (periplasm) | H+ [periplasm] + D-Gluconate [periplasm] <-> H+ [unknownCompartment1] + D-Gluconate [unknownCompartment1] | several | - | - | -
D-glucose transport via PEP:Pyr PTS (periplasm) | Phosphoenolpyruvate [unknownCompartment1] + D-Glucose [periplasm] -> D-Glucose 6-phosphate [unknownCompartment1] + Pyruvate [unknownCompartment1] | several | - | TMZ1T_RS02270 and TMZ1T_RS02260 | -
D-glucose transport in via proton symport (periplasm) | H+ [periplasm] + D-Glucose [periplasm] -> H+ [unknownCompartment1] + D-Glucose [unknownCompartment1] | several | - | TMZ1T_RS05585 | -
D-glucuronate transport via proton symport, reversible (periplasm) | H+ [periplasm] + D-Glucuronate [periplasm] <-> H+ [unknownCompartment1] + D-Glucuronate [unknownCompartment1] | several | - | - | -
Urea transport via facilitate diffusion (periplasm) | Urea [periplasm] <-> Urea [unknownCompartment1] | several | - | - | -
Xanthine transport in via proton symport (periplasm) | H+ [periplasm] + Xanthine [periplasm] -> H+ [unknownCompartment1] + Xanthine [unknownCompartment1] | several | - | - | -
Sn-Glycerol 3-phosphate transport via ABC system (periplasm) | ATP [unknownCompartment1] + H2O [unknownCompartment1] + Glycerol 3-phosphate [periplasm] -> H+ [unknownCompartment1] + Glycerol 3-phosphate [unknownCompartment1] + ADP [unknownCompartment1] + Phosphate [unknownCompartment1] | several | 3.6.3.20 | (TMZ1T_RS08150 and TMZ1T_RS00345) or TMZ1T_RS00770 or TMZ1T_RS01815 or TMZ1T_RS02040 or TMZ1T_RS02605 or TMZ1T_RS02910 or TMZ1T_RS03020 | -
3-phenylpropionate transport via proton symport, reversible (periplasm) | Phenylpropanoate [periplasm] + H+ [periplasm] <-> H+ [unknownCompartment1] + Phenylpropanoate [unknownCompartment1] | several | - | - | -
Aerobactin transport via ABC system (periplasm) | ATP [unknownCompartment1] + Aerobactin [periplasm] + H2O [unknownCompartment1] -> H+ [unknownCompartment1] + ADP [unknownCompartment1] + Phosphate [unknownCompartment1] + Aerobactin [unknownCompartment1] | several | - | TMZ1T_RS01930 or TMZ1T_RS02605 or TMZ1T_RS03020 or TMZ1T_RS03205 or TMZ1T_RS03310 or TMZ1T_RS03450 or TMZ1T_RS03685 or TMZ1T_RS04410 or TMZ1T_RS07120 or TMZ1T_RS07935 | -
D-galactose transport via ABC system (periplasm) | D-Galactose [periplasm] + ATP [unknownCompartment1] + H2O [unknownCompartment1] -> H+ [unknownCompartment1] + ADP [unknownCompartment1] + Phosphate [unknownCompartment1] + D-Galactose [unknownCompartment1] | several | 3.6.3.17 | TMZ1T_RS01930 or TMZ1T_RS02905 or TMZ1T_RS06660 or TMZ1T_RS07480 or TMZ1T_RS14025 or TMZ1T_RS17470 or TMZ1T_RS18910 | -
Guanine transport in via proton symport (periplasm) | H+ [periplasm] + Guanine [periplasm] -> H+ [unknownCompartment1] + Guanine [unknownCompartment1] | several | - | TMZ1T_RS06575 | -
H2s transport (periplasm) | Hydrogen sulfide [unknownCompartment1] -> Hydrogen sulfide [periplasm] | several | - | - | -
D-mannose transport via PEP:Pyr PTS (periplasm) | Phosphoenolpyruvate [unknownCompartment1] + D-Mannose [periplasm] -> D-Mannose 6-phosphate [unknownCompartment1] + Pyruvate [unknownCompartment1] | several | - | - | -
Cellobiose transport via PEPPyr PTS | Phosphoenolpyruvate [unknownCompartment1] + Cellobiose [extracellular space] -> 6-Phospho-beta-D-glucosyl-(1,4)-D-glucose [unknownCompartment1] + Pyruvate [unknownCompartment1] | several | - | - | -
Maltose transport via PEP:Pyr PTS (periplasm) | Phosphoenolpyruvate [unknownCompartment1] + Maltose [periplasm] -> Maltose 6'-phosphate [unknownCompartment1] + Pyruvate [unknownCompartment1] | several | - | - | -
Glucose-6-phosphate transport via phosphate antiport (periplasm) | D-Glucose 6-phosphate [periplasm] + 2 Phosphate [unknownCompartment1] -> D-Glucose 6-phosphate [unknownCompartment1] + 2 Phosphate [periplasm] | several | - | - | -
D-glucose transport via ABC system (periplasm) | ATP [unknownCompartment1] + H2O [unknownCompartment1] + D-Glucose [periplasm] -> H+ [unknownCompartment1] + ADP [unknownCompartment1] + Phosphate [unknownCompartment1] + D-Glucose [unknownCompartment1] | several | 3.6.3.17 | TMZ1T_RS01930 or TMZ1T_RS02905 or TMZ1T_RS06660 or TMZ1T_RS07480 or TMZ1T_RS14025 or TMZ1T_RS17470 | -
L-homoserineserine efflux via proton symport | H+ [periplasm] + L-Homoserine [unknownCompartment1] -> H+ [unknownCompartment1] + L-Homoserine [periplasm] | several | - | TMZ1T_RS16930 | -
O-Acetyl-L-serine export via facilitated transport | O-Acetyl-L-serine [unknownCompartment1] -> O-Acetyl-L-serine [periplasm] | several | - | TMZ1T_RS06940 or TMZ1T_RS12655 or TMZ1T_RS16770 | -
2-Acyl-sn-glycero-3-phosphoethanolamine (n-C12:0) transporter via facilitated diffusion (periplasm) | 2-Acyl-sn-glycero-3-phosphoethanolamine (n-C12:0) [periplasm] -> 2-Acyl-sn-glycero-3-phosphoethanolamine (n-C12:0) [unknownCompartment1] | several | - | TMZ1T_RS11150 | -
Sn-glycerol-3-phosphoglycerol transport via ABC system (periplasm) | ATP [unknownCompartment1] + H2O [unknownCompartment1] + Glycerophosphoglycerol [periplasm] -> H+ [unknownCompartment1] + Glycerophosphoglycerol [unknownCompartment1] + ADP [unknownCompartment1] + Phosphate [unknownCompartment1] | several | - | TMZ1T_RS00345 or TMZ1T_RS00770 or TMZ1T_RS01815 or TMZ1T_RS02040 or TMZ1T_RS02605 or TMZ1T_RS02910 or TMZ1T_RS03020 or TMZ1T_RS04340 or TMZ1T_RS04410 | -
Sn-glycerol-3-phosphoethanolamine transport via ABC system (periplasm) | ATP [unknownCompartment1] + H2O [unknownCompartment1] + Sn-Glycero-3-phospho-1-inositol [periplasm] -> H+ [unknownCompartment1] + ADP [unknownCompartment1] + Phosphate [unknownCompartment1] + Sn-Glycero-3-phospho-1-inositol [unknownCompartment1] | several | - | TMZ1T_RS00345 or TMZ1T_RS00770 or TMZ1T_RS01815 or TMZ1T_RS02040 or TMZ1T_RS02605 or TMZ1T_RS02910 or TMZ1T_RS03020 or TMZ1T_RS04340 or TMZ1T_RS04410 | -

Subsystem: Transport, Inner Membrane